De Novo Triacylglycerol Biosynthesis TG(18:1(11Z)/18:3(6Z,9Z,12Z)/22:5(7Z,10Z,13Z,16Z,19Z)) (SMP0074931, PW075947)

Organism: Bos taurus
Category: Metabolic

Reactions
1. NADH + Dihydroxyacetone phosphate + Hydrogen Ion => NAD + Glycerol 3-phosphate; catalysed by Glycerol-3-phosphate dehydrogenase [NAD(+)], cytoplasmic (GPD1)
2. Glycerol 3-phosphate + cis-Vaccenoyl-CoA => Coenzyme A + LPA(18:1(11Z)/0:0); catalysed by Dihydroxyacetone phosphate acyltransferase (GNPAT)
3. Transport: LPA(18:1(11Z)/0:0) [Mitochondrial Outer Membrane] => LPA(18:1(11Z)/0:0) [Endoplasmic Reticulum Membrane]
4. gamma-Linolenoyl-CoA + LPA(18:1(11Z)/0:0) => Coenzyme A + PA(18:1(11Z)/18:3(6Z,9Z,12Z)); catalysed by 1-acyl-sn-glycerol-3-phosphate acyltransferase alpha (AGPAT1)
5. PA(18:1(11Z)/18:3(6Z,9Z,12Z)) + Water => DG(18:1(11Z)/18:3(6Z,9Z,12Z)/0:0) + Phosphate; catalysed by Lipin 1 (LPIN1)
6. Clupanodonoyl-CoA + DG(18:1(11Z)/18:3(6Z,9Z,12Z)/0:0) => Coenzyme A + TG(18:1(11Z)/18:3(6Z,9Z,12Z)/22:5(7Z,10Z,13Z,16Z,19Z)); catalysed by Diacylglycerol O-acyltransferase 1 (DGAT1)

Linked pathways
Glycolysis via Dihydroxyacetone phosphate

Proteins
Glycerol-3-phosphate dehydrogenase [NAD(+)], cytoplasmic (GPD1, Q5EA88); Dihydroxyacetone phosphate acyltransferase (GNPAT, A4IF87); Lipin 1 (LPIN1, E1BPE8); Diacylglycerol O-acyltransferase 1 (DGAT1, Q8MK44); 1-acyl-sn-glycerol-3-phosphate acyltransferase alpha (AGPAT1, Q95JH2)

Metabolites
Clupanodonoyl-CoA; Coenzyme A; DG(18:1(11Z)/18:3(6Z,9Z,12Z)/0:0); Dihydroxyacetone phosphate; Glycerol 3-phosphate; Hydrogen Ion; LPA(18:1(11Z)/0:0); NAD; NADH; PA(18:1(11Z)/18:3(6Z,9Z,12Z)); Phosphate; TG(18:1(11Z)/18:3(6Z,9Z,12Z)/22:5(7Z,10Z,13Z,16Z,19Z)); Water; cis-Vaccenoyl-CoA; gamma-Linolenoyl-CoA

Summary
A triglyceride (TG, triacylglycerol, TAG, or triacylglyceride) is an ester derived from glycerol and three fatty acids. Triglycerides are the main constituents of body fat in humans and other animals, as well as vegetable fat. They are also present in the blood to enable the bidirectional transference of adipose fat and blood glucose from the liver, and are a major component of human skin oils (Wikipedia). De novo biosynthesis of triglycerides is also known as the phosphatidic acid pathway, and it is mainly associated with the liver and adipose tissue. All membrane-localized enzymes are coloured dark green in the image. First, dihydroxyacetone phosphate (or glycerone phosphate) from glycolysis is used by the cytosolic enzyme glycerol-3-phosphate dehydrogenase [NAD(+)] to synthesize sn-glycerol 3-phosphate. Second, the mitochondrial outer membrane enzyme glycerol-3-phosphate acyltransferase esterifies an acyl-group to the sn-1 position of sn-glycerol 3-phosphate to form 1-acyl-sn-glycerol 3-phosphate (lysophosphatidic acid or LPA). The next three steps are localized to the endoplasmic reticulum membrane. The enzyme 1-acyl-sn-glycerol-3-phosphate acyltransferase converts LPA into phosphatidic acid (1,2-diacyl-sn-glycerol 3-phosphate) by esterifying an acyl-group to the sn-2 position of the glycerol backbone. Next, magnesium-dependent phosphatidate phosphatase catalyzes the conversion of phosphatidic acid into diacylglycerol. Last, the enzyme diacylglycerol O-acyltransferase synthesizes triacylglycerol from diacylglycerol and a fatty acyl-CoA.